Fatty acid biosynthesis in an organism or community that the file does not name
Subsystem of MEint1719_SEED_model (celawson87/reverseEcology), a genome-scale metabolic model of an organism or community that the file does not name. It holds 25 reactions and 26 genes.
The model file names no subsystems; reactions are grouped by the subsystem or pathway that their identifiers have in BiGG, VMH, KEGG or MetaCyc, so a group may be only a fragment of its pathway.

1. Hexadecanoyl-[acyl-carrier protein]:malonyl-CoA, EC 1.3.1.9
   H+ + NADH + (2E)-Hexadecenoyl-[acp] => hexadecanoyl-acp + NAD  (cytosol_0)
   Genes: MEint1719_CDS_2422

2. hexadecanoyl-ACP:[acyl-carrier-protein] transferase, EC 2.3.1.2
   hexadecanoyl-acp + CoA <=> Palmitoyl-CoA + ACP  (cytosol_0)
   Genes: MEint1719_CDS_3456

3. malonyl-ACP:[acyl-carrier-protein] transferase, EC 2.3.1.39
   ACP + Malonyl-CoA <=> Malonyl-acyl-carrierprotein- + CoA  (cytosol_0)
   Genes: MEint1719_CDS_3456

4. butyryl-[acyl-carrier protein]:malonyl-[acyl-carrier-protein], EC 2.3.1.86
   Butyryl-ACP + H+ + Malonyl-acyl-carrierprotein- => ACP + CO2 + 3-Oxohexanoyl-[acp]  (cytosol_0)
   Genes: MEint1719_CDS_3457 and MEint1719_CDS_3460

5. (3R)-3-Hydroxyhexanoyl-[acyl-carrier-protein]:NADP+ oxidoreductase, EC 2.3.1.86
   NADP + D-3-Hydroxyhexanoyl-[acp] <=> H+ + 3-Oxohexanoyl-[acp] + NADPH  (cytosol_0)
   Genes: MEint1719_CDS_3533 or MEint1719_CDS_3016 or MEint1719_CDS_3222 or MEint1719_CDS_3490 or MEint1719_CDS_3458 or MEint1719_CDS_3161 or MEint1719_CDS_1984 or MEint1719_CDS_2564 or MEint1719_CDS_2737 or MEint1719_CDS_2217 or MEint1719_CDS_2145 or MEint1719_CDS_3699

6. acetyl-CoA:[acyl-carrier-protein] S-acetyltransferase, EC 2.3.1.86
   ACP + Acetyl-CoA <=> CoA + Acetyl-ACP  (cytosol_0)
   Genes: MEint1719_CDS_3457 and MEint1719_CDS_3460

7. Acyl-[acyl-carrier-protein]:malonyl-[acyl-carrier-protein], EC 2.3.1.86
   H+ + Malonyl-acyl-carrierprotein- + Acetyl-ACP => ACP + CO2 + Acetoacetyl-ACP  (cytosol_0)
   Genes: MEint1719_CDS_3457 and MEint1719_CDS_3460

8. (3R)-3-Hydroxybutanoyl-[acyl-carrier protein]:NADP+ oxidoreductase, EC 2.3.1.86
   NADP + (R)-3-Hydroxybutanoyl-[acyl-carrier protein] <=> H+ + Acetoacetyl-ACP + NADPH  (cytosol_0)
   Genes: MEint1719_CDS_3533 or MEint1719_CDS_3016 or MEint1719_CDS_3222 or MEint1719_CDS_3490 or MEint1719_CDS_3458 or MEint1719_CDS_3161 or MEint1719_CDS_1984 or MEint1719_CDS_2564 or MEint1719_CDS_2737 or MEint1719_CDS_2217 or MEint1719_CDS_2145 or MEint1719_CDS_3699

9. hexanoyl-[acyl-carrier protein]:malonyl-[acyl-carrier-protein], EC 2.3.1.86
   H+ + Hexanoyl-ACP + Malonyl-acyl-carrierprotein- => ACP + CO2 + 3-oxooctanoyl-acp  (cytosol_0)
   Genes: MEint1719_CDS_3457 and MEint1719_CDS_3460

10. (3R)-3-Hydroxyoctanoyl-[acyl-carrier-protein]:NADP+ oxidoreductase, EC 2.3.1.86
   (R)-3-Hydroxyoctanoyl-[acyl-carrier protein] + NADP <=> H+ + 3-oxooctanoyl-acp + NADPH  (cytosol_0)
   Genes: MEint1719_CDS_3533 or MEint1719_CDS_3016 or MEint1719_CDS_3222 or MEint1719_CDS_3490 or MEint1719_CDS_3458 or MEint1719_CDS_3161 or MEint1719_CDS_1984 or MEint1719_CDS_2564 or MEint1719_CDS_2737 or MEint1719_CDS_2217 or MEint1719_CDS_2145 or MEint1719_CDS_3699

11. dodecanoyl-[acyl-carrier-protein]:malonyl-[acyl-carrier-protein], EC 2.3.1.86
   H+ + Malonyl-acyl-carrierprotein- + Dodecanoyl-ACP => ACP + CO2 + 3-oxotetradecanoyl-acp  (cytosol_0)
   Genes: MEint1719_CDS_3457 and MEint1719_CDS_3460

12. (3R)-3-Hydroxytetradecanoyl-[acyl-carrier-protein]:NADP+, EC 2.3.1.86
   HMA + NADP <=> H+ + 3-oxotetradecanoyl-acp + NADPH  (cytosol_0)
   Genes: MEint1719_CDS_3533 or MEint1719_CDS_3016 or MEint1719_CDS_3222 or MEint1719_CDS_3490 or MEint1719_CDS_3458 or MEint1719_CDS_3161 or MEint1719_CDS_1984 or MEint1719_CDS_2564 or MEint1719_CDS_2737 or MEint1719_CDS_2217 or MEint1719_CDS_2145 or MEint1719_CDS_3699

13. Decanoyl-[acyl-carrier protein]:malonyl-[acyl-carrier-protein], EC 2.3.1.86
   Decanoyl-ACP + H+ + Malonyl-acyl-carrierprotein- => 3-oxododecanoyl-acp + ACP + CO2  (cytosol_0)
   Genes: MEint1719_CDS_3457 and MEint1719_CDS_3460

14. (3R)-3-Hydroxydodecanoyl-[acyl-carrier-protein]:NADP+ oxidoreductase, EC 2.3.1.86
   NADP + D-3-Hydroxydodecanoyl-[acp] <=> 3-oxododecanoyl-acp + H+ + NADPH  (cytosol_0)
   Genes: MEint1719_CDS_3533 or MEint1719_CDS_3016 or MEint1719_CDS_3222 or MEint1719_CDS_3490 or MEint1719_CDS_3458 or MEint1719_CDS_3161 or MEint1719_CDS_1984 or MEint1719_CDS_2564 or MEint1719_CDS_2737 or MEint1719_CDS_2217 or MEint1719_CDS_2145 or MEint1719_CDS_3699

15. Tetradecanoyl-[acyl-carrier protein]:malonyl-[acyl-carrier-protein], EC 2.3.1.86
   H+ + Malonyl-acyl-carrierprotein- + Myristoyl-ACP => ACP + 3-oxohexadecanoyl-acp + CO2  (cytosol_0)
   Genes: MEint1719_CDS_3457 and MEint1719_CDS_3460

16. (3R)-3-Hydroxypalmitoyl-[acyl-carrier-protein]:NADP+ oxidoreductase, EC 2.3.1.86
   R-3-hydroxypalmitoyl-acyl-carrierprotein- + NADP <=> 3-oxohexadecanoyl-acp + H+ + NADPH  (cytosol_0)
   Genes: MEint1719_CDS_3533 or MEint1719_CDS_3016 or MEint1719_CDS_3222 or MEint1719_CDS_3490 or MEint1719_CDS_3458 or MEint1719_CDS_3161 or MEint1719_CDS_1984 or MEint1719_CDS_2564 or MEint1719_CDS_2737 or MEint1719_CDS_2217 or MEint1719_CDS_2145 or MEint1719_CDS_3699

17. Octanoyl-[acyl-carrier protein]:malonyl-[acyl-carrier-protein], EC 2.3.1.86
   H+ + Malonyl-acyl-carrierprotein- + Octanoyl-ACP => ACP + CO2 + 3-oxodecanoyl-acp  (cytosol_0)
   Genes: MEint1719_CDS_3457 and MEint1719_CDS_3460

18. (3R)-3-Hydroxydecanoyl-[acyl-carrier-protein]:NADP+ oxidoreductase, EC 2.3.1.86
   (R)-3-Hydroxydecanoyl-[acyl-carrier protein] + NADP <=> H+ + 3-oxodecanoyl-acp + NADPH  (cytosol_0)
   Genes: MEint1719_CDS_3533 or MEint1719_CDS_3016 or MEint1719_CDS_3222 or MEint1719_CDS_3490 or MEint1719_CDS_3458 or MEint1719_CDS_3161 or MEint1719_CDS_1984 or MEint1719_CDS_2564 or MEint1719_CDS_2737 or MEint1719_CDS_2217 or MEint1719_CDS_2145 or MEint1719_CDS_3699

19. Dodecanoyl-[acyl-carrier protein]:malonyl-CoA, EC 1.3.1.9
   H+ + (2E)-Dodecenoyl-[acp] + NADH => Dodecanoyl-ACP + NAD  (cytosol_0)
   Genes: MEint1719_CDS_2422

20. Butyryl-[acyl-carrier protein]:malonyl-CoA, EC 1.3.1.9
   H+ + NADH + But-2-enoyl-[acyl-carrier protein] => Butyryl-ACP + NAD  (cytosol_0)
   Genes: MEint1719_CDS_2422

21. Octanoyl-[acyl-carrier protein]:malonyl-CoA, EC 1.3.1.9
   (2E)-Octenoyl-[acp] + H+ + NADH => Octanoyl-ACP + NAD  (cytosol_0)
   Genes: MEint1719_CDS_2422

22. Tetradecanoyl-[acyl-carrier protein]:malonyl-CoA, EC 1.3.1.9
   H+ + (2E)-Tetradecenoyl-[acp] + NADH => NAD + Myristoyl-ACP  (cytosol_0)
   Genes: MEint1719_CDS_2422

23. Hexanoyl-[acyl-carrier protein]:malonyl-CoA, EC 1.3.1.9
   H+ + NADH + (2E)-Hexenoyl-[acp] => Hexanoyl-ACP + NAD  (cytosol_0)
   Genes: MEint1719_CDS_2422

24. Palmitate:CoA ligase (AMP-forming), EC 6.2.1.3
   H+ + ATP + Palmitate + CoA => Palmitoyl-CoA + AMP + PPi  (cytosol_0)
   Genes: MEint1719_CDS_3186 or MEint1719_CDS_3481 or MEint1719_CDS_2343 or MEint1719_CDS_2340 or MEint1719_CDS_2517 or MEint1719_CDS_2816 or MEint1719_CDS_3063 or MEint1719_CDS_3395 or MEint1719_CDS_3479 or MEint1719_CDS_2903

25. Decanoyl-[acyl-carrier protein]:malonyl-CoA, EC 1.3.1.9
   (2E)-Decenoyl-[acp] + H+ + NADH => Decanoyl-ACP + NAD  (cytosol_0)
   Genes: MEint1719_CDS_2422

Genes: MEint1719_CDS_2422, MEint1719_CDS_3533, MEint1719_CDS_3016, MEint1719_CDS_3222, MEint1719_CDS_3490, MEint1719_CDS_3458, MEint1719_CDS_3161, MEint1719_CDS_1984, MEint1719_CDS_2564, MEint1719_CDS_2737, MEint1719_CDS_2217, MEint1719_CDS_2145, MEint1719_CDS_3699, MEint1719_CDS_3457, MEint1719_CDS_3460, MEint1719_CDS_3456, MEint1719_CDS_3186, MEint1719_CDS_3481, MEint1719_CDS_2343, MEint1719_CDS_2340, MEint1719_CDS_2517, MEint1719_CDS_2816, MEint1719_CDS_3063, MEint1719_CDS_3395, MEint1719_CDS_3479, MEint1719_CDS_2903